# Metabolic pathways - Sorex fumeus (smoky shrew) (part 9 of 14)
KEGG pathway sfum01100
Organism: Sorex fumeus (smoky shrew) (Eukaryotes > Animals > Mammals > Eulipotyphla)
Projected from a reference pathway through KEGG orthologs, so not all of it need apply to this organism.

Further reactions
* Heme <=> Heme O. Heme + H2O + trans,trans-Farnesyl diphosphate <=> Heme O + Diphosphate (R07411, EC 2.5.1.141). Catalysed by heme o synthase: 130027223.
* Heme O <=> Heme A. Heme O + H2O + 2 Acceptor <=> Heme A + 2 Reduced acceptor (R07412, EC 1.17.99.9). Catalysed by heme a synthase: COX15 (130029513).
* L-Proline <=> Hydroxyproline. L-Proline + 2-Oxoglutarate + Oxygen <=> Hydroxyproline + Succinate + CO2 (R01252, EC 1.14.11.2). Catalysed by prolyl 4-hydroxylase: P4HA1 (130022586), P4HA3 (130025152), P4HA2 (130032955).
* Hydroxyproline <=> L-1-Pyrroline-3-hydroxy-5-carboxylate. Hydroxyproline + NAD+ <=> L-1-Pyrroline-3-hydroxy-5-carboxylate + NADH + H+ (R03291, EC 1.5.1.2). Catalysed by pyrroline-5-carboxylate reductase: PYCR1, PYCR3, PYCR2.
* Hydroxyproline <=> L-1-Pyrroline-3-hydroxy-5-carboxylate. Hydroxyproline + NADP+ <=> L-1-Pyrroline-3-hydroxy-5-carboxylate + NADPH + H+ (R03293, EC 1.5.1.2). Catalysed by pyrroline-5-carboxylate reductase: PYCR1, PYCR3, PYCR2.
* Hydroxyproline <=> L-1-Pyrroline-3-hydroxy-5-carboxylate. Hydroxyproline + Quinone <=> L-1-Pyrroline-3-hydroxy-5-carboxylate + Hydroquinone (R03295, EC 1.5.5.3). Catalysed by hydroxyproline dehydrogenase: PRODH2 (130043974).
* alpha-D-Ribose 1-phosphate <=> D-Ribose 5-phosphate (R01057, EC 5.4.2.2, 5.4.2.7). Catalysed by phosphoglucomutase: PGM1; phosphoglucomutase / phosphopentomutase: PGM2.
* UMP <=> UTP. UTP + H2O <=> UMP + Diphosphate (R00662, EC 3.6.1.9, 3.6.1.-). Catalysed by ectonucleotide pyrophosphatase/phosphodiesterase family member 1/3: ENPP1, ENPP3; putative bifunctional nucleoside triphosphate pyrophosphatase / methyltransferase: ASMTL.
* UMP <=> Uridine. UMP + H2O <=> Uridine + Orthophosphate (R00963, EC 3.1.3.5). Catalysed by 5'-nucleotidase: NT5C2, NT5C1A, NT5C1B, NT5M, NT5C; 5'-nucleotidase: NT5E.
* UMP <=> Uridine. UTP + Uridine <=> UDP + UMP (R00967). Catalysed by uridine kinase: UCKL1, UCK1, UCK2.
* UMP <=> Uridine. GTP + Uridine <=> GDP + UMP (R00968, EC 2.7.1.48). Catalysed by uridine kinase: UCKL1, UCK1, UCK2.
* UMP <=> Uridine. ITP + Uridine <=> IDP + UMP (R00970). Catalysed by uridine kinase: UCKL1, UCK1, UCK2.
* UMP <=> Uridine. dGTP + Uridine <=> dGDP + UMP (R01880). Catalysed by uridine kinase: UCKL1, UCK1, UCK2.
* UMP <=> Uridine. dTTP + Uridine <=> dTDP + UMP (R02097). Catalysed by uridine kinase: UCKL1, UCK1, UCK2.
* UMP <=> Uridine. dCTP + Uridine <=> dCDP + UMP (R02327). Catalysed by uridine kinase: UCKL1, UCK1, UCK2.
* UMP <=> Uridine. dUTP + Uridine <=> dUDP + UMP (R02332). Catalysed by uridine kinase: UCKL1, UCK1, UCK2.
* Riboflavin <=> FMN. FMN + H2O <=> Riboflavin + Orthophosphate (R00548, EC 3.1.3.2). Catalysed by tartrate-resistant acid phosphatase type 5: ACP5 (130028555); low molecular weight phosphotyrosine protein phosphatase: ACP1, 130045939; lysosomal acid phosphatase: ACP2 (130040376).
* FAD <=> FMN. FAD + H2O <=> AMP + FMN (R00160, EC 3.6.1.9). Catalysed by ectonucleotide pyrophosphatase/phosphodiesterase family member 1/3: ENPP1, ENPP3.
* Thiamin diphosphate <=> Thiamin monophosphate. Thiamin diphosphate + H2O <=> Thiamin monophosphate + Orthophosphate (R00615, EC 3.6.1.15). Catalysed by nucleoside-triphosphatase: NTPCR.
* Thiamin diphosphate <=> Thiamin triphosphate. Thiamin triphosphate + H2O <=> Thiamin diphosphate + Orthophosphate (R00618, EC 3.6.1.28). Catalysed by thiamine-triphosphatase: THTPA (130041172).
* Thiamin diphosphate <=> Thiamin triphosphate. Thiamin diphosphate + ADP <=> Thiamin triphosphate + AMP (R11319, EC 2.7.4.3). Catalysed by adenylate kinase: AK7, AK1, 130018860, AK4, AK2, AK5, 130040669.
* 1-Phosphatidyl-D-myo-inositol <=> Inositol 1-phosphate. 1-Phosphatidyl-D-myo-inositol + H2O <=> Inositol 1-phosphate + 1,2-Diacyl-sn-glycerol (R03332, EC 3.1.4.11). Catalysed by phosphatidylinositol phospholipase C, gamma-1: PLCG1; phosphatidylinositol phospholipase C, delta: PLCD4, PLCD3, PLCD1; phosphatidylinositol phospholipase C, beta: PLCB1, PLCB4, PLCB3, PLCB2; phosphatidylinositol phospholipase C, gamma-2: PLCG2; phosphatidylinositol phospholipase C, epsilon: PLCE1; phosphatidylinositol phospholipase C, zeta: PLCZ1; phosphatidylinositol phospholipase C, eta: PLCH1, PLCH2.
* Inositol 1-phosphate <=> myo-Inositol. Inositol 1-phosphate + H2O <=> myo-Inositol + Orthophosphate (R01185, EC 3.1.3.25). Catalysed by myo-inositol-1(or 4)-monophosphatase: IMPA1, IMPA2.
* myo-Inositol + CDP-diacylglycerol <=> 1-Phosphatidyl-D-myo-inositol. CDP-diacylglycerol + myo-Inositol <=> CMP + 1-Phosphatidyl-D-myo-inositol (R01802, EC 2.7.8.11). Catalysed by CDP-diacylglycerol--inositol 3-phosphatidyltransferase: CDIPT (130045896).
* 1-Phosphatidyl-D-myo-inositol <=> 1-Phosphatidyl-1D-myo-inositol 3-phosphate. ATP + 1-Phosphatidyl-D-myo-inositol <=> ADP + 1-Phosphatidyl-1D-myo-inositol 3-phosphate (R03362, EC 2.7.1.137, 2.7.1.154). Catalysed by phosphatidylinositol 3-kinase: PIK3C3 (130045218); phosphatidylinositol-4-phosphate 3-kinase: PIK3C2A (130025053), PIK3C2B (130028311), PIK3C2G (130042423).
* 1-Phosphatidyl-D-myo-inositol <=> 1-Phosphatidyl-1D-myo-inositol 3-phosphate. 1-Phosphatidyl-1D-myo-inositol 3-phosphate + H2O <=> 1-Phosphatidyl-D-myo-inositol + Orthophosphate (R03363, EC 3.1.3.64, 3.1.3.67). Catalysed by myotubularin: MTM1 (130038294); phosphatidylinositol-3,4,5-trisphosphate 3-phosphatase and dual-specificity protein phosphatase PTEN: PTEN (130029799).
* 1-Phosphatidyl-D-myo-inositol <=> 1-Phosphatidyl-1D-myo-inositol 4-phosphate. 1-Phosphatidyl-1D-myo-inositol 4-phosphate + H2O <=> 1-Phosphatidyl-D-myo-inositol + Orthophosphate (R11680, EC 3.1.3.-). Catalysed by phosphatidylinositol 4-phosphatase: SACM1L (130037576); phosphatidylinositol 4-phosphatase: INPP5F (130029522).
* 1-Phosphatidyl-1D-myo-inositol 4-phosphate <=> 1-Phosphatidyl-D-myo-inositol 4,5-bisphosphate. 1-Phosphatidyl-D-myo-inositol 4,5-bisphosphate + H2O <=> 1-Phosphatidyl-1D-myo-inositol 4-phosphate + Orthophosphate (R04404, EC 3.1.3.36). Catalysed by inositol polyphosphate 5-phosphatase INPP5B/F: OCRL (130017034), INPP5B (130031595); inositol polyphosphate 5-phosphatase INPP5E: INPP5E (130040852); synaptojanin: SYNJ1 (130018582), SYNJ2 (130034416).
* 1-Phosphatidyl-1D-myo-inositol 4-phosphate <=> 1-Phosphatidyl-1D-myo-inositol 3,4-bisphosphate. ATP + 1-Phosphatidyl-1D-myo-inositol 4-phosphate <=> ADP + 1-Phosphatidyl-1D-myo-inositol 3,4-bisphosphate (R05795, EC 2.7.1.154). Catalysed by phosphatidylinositol-4-phosphate 3-kinase: PIK3C2A, PIK3C2B, PIK3C2G.
* 1-Phosphatidyl-1D-myo-inositol 3,4-bisphosphate <=> 1-Phosphatidyl-1D-myo-inositol 3-phosphate. 1-Phosphatidyl-1D-myo-inositol 3,4-bisphosphate + H2O <=> 1-Phosphatidyl-1D-myo-inositol 3-phosphate + Orthophosphate (R07299, EC 3.1.3.66). Catalysed by inositol polyphosphate-4-phosphatase: INPP4B, INPP4A.
* (GlcN)1 (Ino-P)1 <=> 6-(alpha-D-glucosaminyl)-1D-myo-inositol. G00144 + H2O <=> 6-(alpha-D-glucosaminyl)-1D-myo-inositol + Phosphatidate (R06623, EC 3.1.4.50). Catalysed by glycosylphosphatidylinositol phospholipase D: GPLD1 (130040440).
* (GlcN)1 (Ino(acyl)-P)1 (Man)3 (EtN)1 (P)1 <=> (GlcN)1 (Ino(acyl)-P)1 (Man)4 (EtN)1 (P)1. Dolichyl phosphate D-mannose + G00149 <=> Dolichyl phosphate + G00140 (R07129, EC 2.4.1.-). Catalysed by GPI mannosyltransferase 4: PIGZ (130030036).
* (GlcN)1 (Ino(acyl)-P)1 (Man)4 (EtN)1 (P)1 <=> (GlcN)1 (Ino(acyl)-P)1 (Man)4 (EtN)2 (P)2. Phosphatidylethanolamine + G00140 <=> 1,2-Diacyl-sn-glycerol + G00141 (R05923, EC 2.7.-.-). Catalysed by GPI ethanolamine phosphate transferase 2/3 subunit F: PIGF; GPI ethanolamine phosphate transferase 3 subunit O: PIGO.
* (GlcN)1 (Ino(acyl)-P)1 (Man)4 (EtN)2 (P)2 <=> (GlcN)1 (Ino(acyl)-P)1 (Man)4 (EtN)3 (P)3. Phosphatidylethanolamine + G00141 <=> 1,2-Diacyl-sn-glycerol + G00151 (R05924, EC 2.7.-.-). Catalysed by GPI ethanolamine phosphate transferase 2/3 subunit F: PIGF; ethanolamine phosphate transferase 2 subunit G: PIGG.
* Menaquinone <=> Menaquinol. Menaquinone + H+ + NADH <=> Menaquinol + NAD+ (R02964, EC 1.6.5.2). Catalysed by NAD(P)H dehydrogenase (quinone): NQO1 (130044520).
* 2-Polyprenyl-6-methoxyphenol <=> 2-Polyprenyl-6-methoxy-1,4-benzoquinone. 2-Polyprenyl-6-methoxyphenol + Oxygen <=> 2-Polyprenyl-6-methoxy-1,4-benzoquinone + H2O (R08773, EC 1.14.13.-). Catalysed by 4-hydroxy-3-polyprenylbenzoate 5-hydroxylase / 2-methoxy-6-polyprenylphenol 4-hydroxylase: COQ6.
* 2-Polyprenyl-6-methoxy-1,4-benzoquinone <=> 2-Polyprenyl-3-methyl-6-methoxy-1,4-benzoquinone. 2-Polyprenyl-6-methoxy-1,4-benzoquinone + S-Adenosyl-L-methionine <=> 2-Polyprenyl-3-methyl-6-methoxy-1,4-benzoquinone + S-Adenosyl-L-homocysteine (R08774). Catalysed by 2-methoxy-6-polyprenyl-1,4-benzoquinol methylase: COQ5.
* L-Homocysteine <=> L-Methionine. S-Methyl-L-methionine + L-Homocysteine <=> 2 L-Methionine (R11063, EC 2.1.1.10). Catalysed by homocysteine S-methyltransferase: 130021835.
* UDP-glucose <=> D-Glucose 1-phosphate. UDP-glucose + H2O <=> UMP + D-Glucose 1-phosphate (R00287, EC 3.6.1.9). Catalysed by ectonucleotide pyrophosphatase/phosphodiesterase family member 1/3: ENPP1, ENPP3.
* Sucrose <=> D-Glucose + D-Fructose. Sucrose + H2O <=> D-Fructose + D-Glucose (R00801, EC 3.2.1.10, 3.2.1.20, 3.2.1.48). Catalysed by sucrase-isomaltase: SI; maltase-glucoamylase: 130032398, 130032401, MGAM; lysosomal alpha-glucosidase: GAA (130024928); neutral alpha-glucosidase C: GANC (130041967).
* D-Glucose 1-phosphate <=> alpha-D-Glucose 1,6-bisphosphate. 3-Phospho-D-glyceroyl phosphate + D-Glucose 1-phosphate <=> 3-Phospho-D-glycerate + alpha-D-Glucose 1,6-bisphosphate (R01660, EC 2.7.1.106). Catalysed by glucose-1,6-bisphosphate synthase: PGM2L1 (130025083).
* alpha,alpha-Trehalose <=> D-Glucose. alpha,alpha-Trehalose + H2O <=> 2 D-Glucose (R00010, EC 3.2.1.28). Catalysed by alpha,alpha-trehalase: TREH (130016915).
* Cellobiose <=> D-Glucose. Cellobiose + H2O <=> 2 D-Glucose (R00306, EC 3.2.1.21). Catalysed by beta-glucosidase: 130034010.
* Cellodextrin <=> Cellobiose. Cellodextrin + (n-2) H2O <=> (n-2) D-Glucose + Cellobiose (R02887, EC 3.2.1.21). Catalysed by beta-glucosidase: 130034010.
* beta-D-Glucoside <=> D-Glucose. beta-D-Glucoside + H2O <=> D-Glucose + ROH (R03527, EC 3.2.1.21). Catalysed by beta-glucosidase: 130034010.
* UDP-glucuronate <=> D-Glucuronate. UDP-glucuronate + H2O <=> UDP + D-Glucuronate (R08615, EC 2.4.1.17). Catalysed by glucuronosyltransferase: 130020615, 130020616, UGT2A2, 130020771, 130020772, 130030107, 130030114, 130030285, 130030449, 130030805, 130030888.
* D-Glucuronolactone <=> D-Glucarate. D-Glucuronolactone + NAD+ + 2 H2O <=> D-Glucarate + NADH + H+ (R02957, EC 1.2.1.3). Catalysed by aldehyde dehydrogenase (NAD+): ALDH2, ALDH1B1, ALDH16A1, ALDH3A2; aldehyde dehydrogenase family 9 member A1: ALDH9A1; aldehyde dehydrogenase family 7 member A1: ALDH7A1.
* L-Arabitol <=> L-Arabinose. L-Arabitol + NAD+ <=> L-Arabinose + NADH + H+ (R01758, EC 1.1.1.21). Catalysed by aldehyde reductase: 130032436, AKR1B10 (130032452).
* L-Arabitol <=> L-Arabinose. L-Arabitol + NADP+ <=> L-Arabinose + NADPH + H+ (R01759, EC 1.1.1.21). Catalysed by aldehyde reductase: 130032436, AKR1B10.
* (GlcNAc)3 (Man)3 (Asn)1 <=> (GlcNAc)3 (LFuc)1 (Man)3 (Asn)1. GDP-L-fucose + G00014 <=> GDP + G10770 (R09319, EC 2.4.1.68). Catalysed by glycoprotein 6-alpha-L-fucosyltransferase: FUT8.
* (Gal)1 (GlcNAc)3 (LFuc)1 (Man)3 (Asn)1 <=> (Gal)1 (GlcNAc)2 (LFuc)1 (Man)3 (Asn)1. G13057 + H2O <=> N-Acetyl-D-glucosamine + G13058 (R09323, EC 3.2.1.52). Catalysed by hexosaminidase: HEXD (130024707).
* Indole-3-acetaldehyde <=> Indole-3-acetate. Indole-3-acetaldehyde + NAD+ + H2O <=> Indole-3-acetate + NADH + H+ (R02678, EC 1.2.1.3). Catalysed by aldehyde dehydrogenase (NAD+): ALDH2, ALDH1B1, ALDH16A1, ALDH3A2; aldehyde dehydrogenase family 9 member A1: ALDH9A1; aldehyde dehydrogenase family 7 member A1: ALDH7A1.
* L-Tryptophan <=> Indolepyruvate. L-Tryptophan + H2O + Oxygen <=> Indolepyruvate + Ammonia + Hydrogen peroxide (R00677, EC 1.4.3.2). Catalysed by L-amino-acid oxidase: IL4I1.
* 3,4-Dihydroxyphenylacetaldehyde <=> 3,4-Dihydroxyphenylacetate. 3,4-Dihydroxyphenylacetaldehyde + NAD+ + H2O <=> 3,4-Dihydroxyphenylacetate + NADH + H+ (R03300, EC 1.2.1.5). Catalysed by aldehyde dehydrogenase (NAD(P)+): 130039709, ALDH3B1, ALDH3A1.
* 3,4-Dihydroxyphenylacetaldehyde <=> 3,4-Dihydroxyphenylacetate. 3,4-Dihydroxyphenylacetaldehyde + NADP+ + H2O <=> 3,4-Dihydroxyphenylacetate + NADPH + H+ (R03302, EC 1.2.1.5). Catalysed by aldehyde dehydrogenase (NAD(P)+): 130039709, ALDH3B1, ALDH3A1.
* L-Formylkynurenine <=> Formylanthranilate. L-Formylkynurenine + H2O <=> Formylanthranilate + L-Alanine (R03936, EC 3.7.1.3). Catalysed by kynureninase: KYNU.
* Formylanthranilate <=> Anthranilate. Formylanthranilate + H2O <=> Formate + Anthranilate (R00988, EC 3.5.1.9). Catalysed by arylformamidase: AFMID.
* Anthranilate <=> L-Kynurenine. L-Kynurenine + H2O <=> Anthranilate + L-Alanine (R00987, EC 3.7.1.3). Catalysed by kynureninase: KYNU.
* L-Kynurenine <=> 4-(2-Aminophenyl)-2,4-dioxobutanoate. L-Kynurenine + 2-Oxoglutarate <=> 4-(2-Aminophenyl)-2,4-dioxobutanoate + L-Glutamate (R01956, EC 2.6.1.7). Catalysed by kynurenine---oxoglutarate transaminase / cysteine-S-conjugate beta-lyase / glutamine---phenylpyruvate transaminase: KYAT1, KYAT3; kynurenine/2-aminoadipate aminotransferase: AADAT.
* 3-Hydroxyanthranilate <=> Cinnavalininate. 2 3-Hydroxyanthranilate + 4 Oxygen <=> Cinnavalininate + 2 Superoxide + 2 Hydrogen peroxide + 2 H+ (R02670, EC 1.11.1.6). Catalysed by catalase: CAT.
* Nicotinate D-ribonucleotide <=> Nicotinate. Nicotinate D-ribonucleotide + Diphosphate + ADP + Orthophosphate <=> Nicotinate + 5-Phospho-alpha-D-ribose 1-diphosphate + ATP + H2O + H+ (R01724, EC 6.3.4.21). Catalysed by nicotinate phosphoribosyltransferase: NAPRT (130033366).
* Nicotinamide <=> 1-Methylnicotinamide. S-Adenosyl-L-methionine + Nicotinamide + H+ <=> S-Adenosyl-L-homocysteine + 1-Methylnicotinamide (R01269, EC 2.1.1.1). Catalysed by nicotinamide N-methyltransferase: NNMT (130016967).
* 1-Methylnicotinamide <=> N1-Methyl-4-pyridone-5-carboxamide. 1-Methylnicotinamide + Oxygen + H2O <=> N1-Methyl-4-pyridone-5-carboxamide + Hydrogen peroxide + H+ (R04085, EC 1.2.3.1). Catalysed by aldehyde oxidase: 130021015, 130021016, AOX1.
* 1-Methylnicotinamide <=> N1-Methyl-2-pyridone-5-carboxamide. 1-Methylnicotinamide + Oxygen + H2O <=> N1-Methyl-2-pyridone-5-carboxamide + Hydrogen peroxide + H+ (R08408, EC 1.2.3.1). Catalysed by aldehyde oxidase: 130021015, 130021016, AOX1.
* Nicotinate D-ribonucleotide <=> Deamino-NAD+. Deamino-NAD+ + H2O <=> AMP + Nicotinate D-ribonucleotide (R03004, EC 3.6.1.22, 3.6.1.9). Catalysed by ectonucleotide pyrophosphatase/phosphodiesterase family member 1/3: ENPP1, ENPP3; NAD+ diphosphatase: NUDT13 (130022587), NUDT12 (130046236).
* Nicotinate D-ribonucleotide <=> Nicotinate D-ribonucleoside. Nicotinate D-ribonucleotide + H2O <=> Nicotinate D-ribonucleoside + Orthophosphate (R03346, EC 3.1.3.5). Catalysed by 5'-nucleotidase: NT5C2, NT5C1A, NT5C1B, NT5M, NT5C; 5'-nucleotidase: NT5E.
* Nicotinate D-ribonucleoside <=> Nicotinate. Nicotinate D-ribonucleoside + Orthophosphate <=> Nicotinate + alpha-D-Ribose 1-phosphate + H+ (R02295, EC 2.4.2.1). Catalysed by purine-nucleoside phosphorylase: PNP.
* Nicotinate D-ribonucleotide <=> Nicotinate D-ribonucleoside. Nicotinate D-ribonucleotide + ADP <=> Nicotinate D-ribonucleoside + ATP (R03347, EC 2.7.1.173). Catalysed by nicotinamide/nicotinate riboside kinase: NMRK1 (130027981), NMRK2 (130028919).
* NAD+ <=> Nicotinamide. NAD+ + H2O <=> Nicotinamide + ADP-ribose (R00102, EC 3.2.2.6). Catalysed by ADP-ribosyl cyclase 1: CD38 (130038521); ADP-ribosyl cyclase 2: BST1 (130016590); NAD(+) hydrolase SARM1: SARM1 (130035269).
* NAD+ <=> NADP+. ATP + NAD+ <=> ADP + NADP+ (R00104, EC 2.7.1.23). Catalysed by NAD+ kinase: NADK2 (130021385), NADK (130036571).
* NAD+ <=> Nicotinamide. NAD+ + Histone N6-acetyl-L-lysine + H2O <=> Nicotinamide + Histone-L-lysine + O-Acetyl-ADP-ribose + H+ (R10633, EC 2.3.1.286). Catalysed by NAD-dependent protein deacetylase sirtuin 1: SIRT1 (130022695); NAD-dependent protein deacetylase sirtuin 2: SIRT2 (130043586); NAD-dependent protein deacetylase sirtuin 3: SIRT3 (130039786); NAD-dependent protein deacetylase/lipoamidase sirtuin 4: SIRT4 (130039180); NAD-dependent protein deacetylase sirtuin 5: SIRT5 (130040357); NAD-dependent protein deacetylase sirtuin 6: SIRT6 (130028915); NAD-dependent protein deacetylase sirtuin 7: SIRT7 (130024909).
* NAD+ <=> Nicotinamide. NAD+ + Protein N6-acetyl-L-lysine + H2O <=> Nicotinamide + Protein lysine + O-Acetyl-ADP-ribose + H+ (R10634, EC 2.3.1.286). Catalysed by NAD-dependent protein deacetylase sirtuin 1: SIRT1; NAD-dependent protein deacetylase sirtuin 2: SIRT2; NAD-dependent protein deacetylase sirtuin 3: SIRT3; NAD-dependent protein deacetylase/lipoamidase sirtuin 4: SIRT4; NAD-dependent protein deacetylase sirtuin 5: SIRT5; NAD-dependent protein deacetylase sirtuin 6: SIRT6; NAD-dependent protein deacetylase sirtuin 7: SIRT7.
* NAD+ <=> NADP+. NADPH + NAD+ + H+ <=> NADP+ + NADH + H+ (R13176, EC 7.1.1.1). Catalysed by proton-translocating NAD(P)+ transhydrogenase: NNT (130021374).
* dGDP <=> dGTP. dGTP + Pyruvate <=> dGDP + Phosphoenolpyruvate (R01858, EC 2.7.1.40). Catalysed by pyruvate kinase: PKM; pyruvate kinase isozymes R/L: PKLR.
* dGDP <=> dGMP. ATP + dGMP <=> ADP + dGDP (R02090, EC 2.7.4.8). Catalysed by guanylate kinase: GUK1.
* dCDP <=> dCMP. ATP + dCMP <=> ADP + dCDP (R01665, EC 2.7.4.14). Catalysed by UMP-CMP kinase: CMPK1; UMP-CMP kinase 2, mitochondrial: CMPK2.
* dCDP <=> dCMP. dCDP + H2O <=> dCMP + Orthophosphate (R01667, EC 3.6.1.12). Catalysed by dCTP diphosphatase: DCTPP1.
* Links Enzyme N6-(lipoyl)lysine + 4-Methyl-2-oxopentanoate and [Dihydrolipoyllysine-residue (2-methylpropanoyl)transferase] S-(3-methylbutanoyl)dihydrolipoyllysine. 4-Methyl-2-oxopentanoate + Enzyme N6-(lipoyl)lysine <=> [Dihydrolipoyllysine-residue (2-methylpropanoyl)transferase] S-(3-methylbutanoyl)dihydrolipoyllysine + CO2 (R01702, EC 1.2.4.4). Catalysed by 2-oxoisovalerate dehydrogenase E1 component subunit alpha: BCKDHA; 2-oxoisovalerate dehydrogenase E1 component subunit beta: BCKDHB.
* L-Arginine <=> N(omega)-Hydroxyarginine. L-Arginine + Oxygen + NADPH + H+ <=> N(omega)-Hydroxyarginine + NADP+ + H2O (R00558, EC 1.14.13.39). Catalysed by nitric-oxide synthase, brain: NOS1 (130039196); nitric-oxide synthase, inducible: NOS2 (130035025); nitric-oxide synthase, endothelial: NOS3 (130042645).
* N(omega)-Hydroxyarginine <=> Nitric oxide. NADPH + 2 N(omega)-Hydroxyarginine + 2 Oxygen + H+ <=> NADP+ + 2 Nitric oxide + 2 L-Citrulline + 2 H2O (R00111, EC 1.14.13.39). Catalysed by nitric-oxide synthase, brain: NOS1; nitric-oxide synthase, inducible: NOS2; nitric-oxide synthase, endothelial: NOS3.
* 4-Guanidinobutanoate <=> 4-Aminobutanoate. L-Arginine + 4-Aminobutanoate <=> L-Ornithine + 4-Guanidinobutanoate (R01989, EC 2.1.4.1). Catalysed by glycine amidinotransferase: GATM.
* 4-Aminobutanoate <=> Homocarnosine. ATP + L-Histidine + 4-Aminobutanoate <=> ADP + Orthophosphate + Homocarnosine (R01991, EC 6.3.2.11). Catalysed by carnosine synthase: CARNS1.
* 4-Aminobutanoate <=> Homocarnosine. Homocarnosine + H2O <=> 4-Aminobutanoate + L-Histidine (R01992, EC 3.4.13.18, 3.4.13.20). Catalysed by beta-Ala-His dipeptidase: CNDP1; cytosolic nonspecific dipeptidase: CNDP2.
* 4-Guanidinobutanoate <=> 4-Aminobutanoate. 4-Guanidinobutanoate + H2O <=> 4-Aminobutanoate + Urea (R01990, EC 3.5.3.7). Catalysed by taurocyamine/4-guanidinobutanoate/3-guanidinopropanoate hydrolase: AGMAT (130031753).
* D-Arginine <=> 5-Guanidino-2-oxopentanoate. D-Arginine + H2O + Oxygen <=> 5-Guanidino-2-oxopentanoate + Ammonia + Hydrogen peroxide (R02923, EC 1.4.3.3). Catalysed by D-amino-acid oxidase: DAO.
* L-Citrulline <=> L-Arginine. 2 L-Arginine + 4 Oxygen + 3 NADPH + 3 H+ <=> 2 Nitric oxide + 2 L-Citrulline + 3 NADP+ + 4 H2O (R00557, EC 1.14.13.39). Catalysed by nitric-oxide synthase, brain: NOS1; nitric-oxide synthase, inducible: NOS2; nitric-oxide synthase, endothelial: NOS3.
* Pyridoxal phosphate <=> Pyridoxamine phosphate. Pyridoxamine phosphate + H2O + Oxygen <=> Pyridoxal phosphate + Ammonia + Hydrogen peroxide (R00277, EC 1.4.3.5). Catalysed by pyridoxamine 5'-phosphate oxidase: PNPO.
* Pyridoxamine phosphate <=> Pyridoxamine. ATP + Pyridoxamine <=> ADP + Pyridoxamine phosphate (R02493, EC 2.7.1.35). Catalysed by pyridoxine kinase: PDXK.
* Pyridoxamine phosphate <=> Pyridoxamine. Pyridoxamine + Orthophosphate <=> Pyridoxamine phosphate + H2O (R02494, EC 3.1.3.74). Catalysed by pyridoxal phosphatase: PDXP; pyridoxal phosphate phosphatase PHOSPHO2: PHOSPHO2.
* D-Gluconic acid <=> D-Glucono-1,5-lactone. D-Glucono-1,5-lactone + H2O <=> D-Gluconic acid (R01519, EC 3.1.1.17). Catalysed by gluconolactonase: RGN, 130042846.
* D-Gluconic acid <=> 6-Phospho-D-gluconate. ATP + D-Gluconic acid <=> ADP + 6-Phospho-D-gluconate (R01737, EC 2.7.1.12). Catalysed by gluconokinase: IDNK (130031263), 130042618.
* Tryptamine <=> Indole-3-acetaldehyde. Tryptamine + H2O + Oxygen <=> Indole-3-acetaldehyde + Ammonia + Hydrogen peroxide (R02173, EC 1.4.3.22, 1.4.3.4). Catalysed by monoamine oxidase: MAOB, 130039340; diamine oxidase: AOC1 (130016036).
* Tryptamine <=> N-Methyltryptamine. S-Adenosyl-L-methionine + Tryptamine <=> S-Adenosyl-L-homocysteine + N-Methyltryptamine (R02174, EC 2.1.1.49). Catalysed by methyltransferase: 130027518, 130027664.
* Pregnenolone <=> 3beta-Hydroxypregn-5-en-20-one sulfate. Pregnenolone + Sulfate <=> 3beta-Hydroxypregn-5-en-20-one sulfate + H2O (R08942, EC 3.1.6.2). Catalysed by steryl-sulfatase: STS.
* Pregnenolone <=> 3beta-Hydroxypregn-5-en-20-one sulfate. Pregnenolone + 3'-Phosphoadenylyl sulfate <=> 3beta-Hydroxypregn-5-en-20-one sulfate + Adenosine 3',5'-bisphosphate (R08978, EC 2.8.2.2). Catalysed by alcohol sulfotransferase: SULT2B1.
* 17alpha-Hydroxyprogesterone <=> Androstenedione. 17alpha-Hydroxyprogesterone + [Reduced NADPH---hemoprotein reductase] + Oxygen <=> Androstenedione + Acetate + [Oxidized NADPH---hemoprotein reductase] + H2O (R08518, EC 1.14.14.32). Catalysed by steroid 17alpha-monooxygenase / 17alpha-hydroxyprogesterone deacetylase: 130029832.
* Androstenedione <=> 11beta-Hydroxyandrost-4-ene-3,17-dione. 2 Reduced adrenal ferredoxin + Androstenedione + Oxygen + 2 H+ <=> 11beta-Hydroxyandrost-4-ene-3,17-dione + 2 Oxidized adrenal ferredoxin + H2O (R02725, EC 1.14.15.4). Catalysed by steroid 11beta-monooxygenase: 130033610.
* 11beta-Hydroxyandrost-4-ene-3,17-dione <=> Adrenosterone. 11beta-Hydroxyandrost-4-ene-3,17-dione + NADP+ <=> Adrenosterone + NADPH + H+ (R04758, EC 1.1.1.146). Catalysed by corticosteroid 11-beta-dehydrogenase isozyme 1: HSD11B1.
* Androstenedione <=> 5alpha-Androstane-3,17-dione. 5alpha-Androstane-3,17-dione + NADP+ <=> Androstenedione + NADPH + H+ (R10242, EC 1.3.1.22). Catalysed by 3-oxo-5-alpha-steroid 4-dehydrogenase 1: SRD5A1; 3-oxo-5-alpha-steroid 4-dehydrogenase 2: SRD5A2; 3-oxo-5-alpha-steroid 4-dehydrogenase 3 / polyprenol reductase: SRD5A3.
* 5alpha-Androstane-3,17-dione <=> Dihydrotestosterone. 5alpha-Androstane-3,17-dione + NADPH + H+ <=> Dihydrotestosterone + NADP+ (R13220, EC 1.1.1.51, 1.1.1.64). Catalysed by aldo-keto reductase family 1 member C3: 130024001, 130024071, 130024072, 130024073, 130024074; testosterone 17beta-dehydrogenase (NADP+): HSD17B3.
* 5alpha-Androstane-3,17-dione <=> Dihydrotestosterone. 5alpha-Androstane-3,17-dione + NADH + H+ <=> Dihydrotestosterone + NAD+ (R13221, EC 1.1.1.51). Catalysed by aldo-keto reductase family 1 member C3: 130024001, 130024071, 130024072, 130024073, 130024074.
* Androsterone <=> 5alpha-Androstane-3,17-dione. Androsterone + NAD+ <=> 5alpha-Androstane-3,17-dione + NADH + H+ (R02476, EC 1.1.1.-). Catalysed by 11-cis-retinol dehydrogenase / 3alpha-hydroxysteroid dehydrogenase: RDH5; retinol dehydrogenase / 3alpha-hydroxysteroid dehydrogenase: DHRS9.
* Androsterone <=> Androsterone glucuronide. Androsterone + UDP-glucuronate <=> Androsterone glucuronide + UDP (R02478, EC 2.4.1.17). Catalysed by glucuronosyltransferase: 130020615, 130020616, UGT2A2, 130020771, 130020772, 130030107, 130030114, 130030285, 130030449, 130030805, 130030888.
* Progesterone <=> 5beta-Pregnane-3,20-dione. 5beta-Pregnane-3,20-dione + Acceptor <=> Progesterone + Reduced acceptor (R02215, EC 1.3.99.6). Catalysed by 3-oxo-5-beta-steroid 4-dehydrogenase: AKR1D1.
* Progesterone <=> 11beta-Hydroxyprogesterone. Progesterone + 2 Reduced ferredoxin + Oxygen + 2 H+ <=> 11beta-Hydroxyprogesterone + 2 Oxidized ferredoxin + H2O (R02218, EC 1.14.15.4). Catalysed by steroid 11beta-monooxygenase: 130033610.
* 11beta-Hydroxyprogesterone <=> Corticosterone. 11beta-Hydroxyprogesterone + [Reduced NADPH---hemoprotein reductase] + Oxygen <=> Corticosterone + [Oxidized NADPH---hemoprotein reductase] + H2O (R03849, EC 1.14.14.16). Catalysed by steroid 21-monooxygenase: 130036036.
* Progesterone <=> 5beta-Pregnane-3,20-dione. Progesterone + NADPH + H+ <=> 5beta-Pregnane-3,20-dione + NADP+ (R02219, EC 1.3.1.3). Catalysed by 3-oxo-5-beta-steroid 4-dehydrogenase: AKR1D1.
* Dehydroepiandrosterone <=> Dehydroepiandrosterone sulfate. Dehydroepiandrosterone sulfate + H2O <=> Dehydroepiandrosterone + Sulfate (R03404, EC 3.1.6.2). Catalysed by steryl-sulfatase: STS.
* Dehydroepiandrosterone <=> Dehydroepiandrosterone sulfate. 3'-Phosphoadenylyl sulfate + Dehydroepiandrosterone <=> Adenosine 3',5'-bisphosphate + Dehydroepiandrosterone sulfate (R03405, EC 2.8.2.2). Catalysed by alcohol sulfotransferase: SULT2B1.
* Estrone <=> Estrone 3-sulfate. 3'-Phosphoadenylyl sulfate + Estrone <=> Adenosine 3',5'-bisphosphate + Estrone 3-sulfate (R02350, EC 2.8.2.4). Catalysed by estrone sulfotransferase: 130020697.
* Estrone <=> Estradiol-17beta. Estradiol-17beta + NAD+ <=> Estrone + NADH + H+ (R02352, EC 1.1.1.51, 1.1.1.62). Catalysed by 17beta-estradiol 17-dehydrogenase: HSD17B1 (130035893); aldo-keto reductase family 1 member C3: 130024001, 130024071, 130024072, 130024073, 130024074; 17beta-estradiol 17-dehydrogenase / very-long-chain 3-oxoacyl-CoA reductase: HSD17B12 (130040804); 17beta-estradiol 17-dehydrogenase / 3alpha(17beta)-hydroxysteroid dehydrogenase (NAD+): HSD17B2; 17beta-estradiol 17-dehydrogenase / 3alpha(17beta)-hydroxysteroid dehydrogenase (NAD+) / 3-oxoacyl-[acyl-carrier protein] reductase alpha subunit: HSD17B8; 17beta-estradiol 17-dehydrogenase / 3beta-hydroxysteroid 3-dehydrogenase: HSD17B7.
* Estradiol-17beta <=> 19-Oxotestosterone. 19-Oxotestosterone + Oxygen + [Reduced NADPH---hemoprotein reductase] <=> Estradiol-17beta + Formate + [Oxidized NADPH---hemoprotein reductase] + H2O (R03087, EC 1.14.14.14). Catalysed by aromatase: 130043104.
* 19-Oxotestosterone <=> 19-Hydroxytestosterone. 19-Hydroxytestosterone + [Reduced NADPH---hemoprotein reductase] + Oxygen <=> 19-Oxotestosterone + [Oxidized NADPH---hemoprotein reductase] + 2 H2O (R04761, EC 1.14.14.14). Catalysed by aromatase: 130043104.
* 19-Hydroxytestosterone <=> Testosterone. Testosterone + [Reduced NADPH---hemoprotein reductase] + Oxygen <=> 19-Hydroxytestosterone + [Oxidized NADPH---hemoprotein reductase] + H2O (R02501, EC 1.14.14.14). Catalysed by aromatase: 130043104.
* Testosterone <=> Androstenediol. Testosterone + H+ + NADH <=> Androstenediol + NAD+ (R02499, EC 1.1.1.145, 5.3.3.1). Catalysed by 3beta-hydroxy-Delta5-steroid dehydrogenase / steroid Delta-isomerase: 130033045.
* Androstenediol <=> Dehydroepiandrosterone. Androstenediol + NAD+ <=> Dehydroepiandrosterone + NADH + H+ (R03406, EC 1.1.1.51). Catalysed by aldo-keto reductase family 1 member C3: 130024001, 130024071, 130024072, 130024073, 130024074.
* Androstenediol <=> Dehydroepiandrosterone. Androstenediol + NADP+ <=> Dehydroepiandrosterone + NADPH + H+ (R03407, EC 1.1.1.51). Catalysed by aldo-keto reductase family 1 member C3: 130024001, 130024071, 130024072, 130024073, 130024074.
* Estradiol-17beta <=> Estriol. Estradiol-17beta + H+ + Oxygen + NADPH <=> Estriol + NADP+ + H2O (R03089, EC 1.14.14.1). Catalysed by cytochrome P450 family 1 subfamily A1: 130036867.
* Estriol <=> 16alpha-Hydroxyestrone. Estriol + NAD+ <=> 16alpha-Hydroxyestrone + NADH + H+ (R04681, EC 1.1.1.62). Catalysed by 17beta-estradiol 17-dehydrogenase: HSD17B1; 17beta-estradiol 17-dehydrogenase / very-long-chain 3-oxoacyl-CoA reductase: HSD17B12; 17beta-estradiol 17-dehydrogenase / 3alpha(17beta)-hydroxysteroid dehydrogenase (NAD+): HSD17B2; 17beta-estradiol 17-dehydrogenase / 3alpha(17beta)-hydroxysteroid dehydrogenase (NAD+) / 3-oxoacyl-[acyl-carrier protein] reductase alpha subunit: HSD17B8; 17beta-estradiol 17-dehydrogenase / 3beta-hydroxysteroid 3-dehydrogenase: HSD17B7.
* Estriol <=> 16alpha-Hydroxyestrone. Estriol + NADP+ <=> 16alpha-Hydroxyestrone + NADPH + H+ (R04682, EC 1.1.1.62). Catalysed by 17beta-estradiol 17-dehydrogenase: HSD17B1; 17beta-estradiol 17-dehydrogenase / very-long-chain 3-oxoacyl-CoA reductase: HSD17B12; 17beta-estradiol 17-dehydrogenase / 3alpha(17beta)-hydroxysteroid dehydrogenase (NAD+): HSD17B2; 17beta-estradiol 17-dehydrogenase / 3alpha(17beta)-hydroxysteroid dehydrogenase (NAD+) / 3-oxoacyl-[acyl-carrier protein] reductase alpha subunit: HSD17B8; 17beta-estradiol 17-dehydrogenase / 3beta-hydroxysteroid 3-dehydrogenase: HSD17B7.
* Estrone <=> Estradiol-17beta. Estradiol-17beta + NADP+ <=> Estrone + NADPH + H+ (R02353, EC 1.1.1.51, 1.1.1.62). Catalysed by 17beta-estradiol 17-dehydrogenase: HSD17B1; aldo-keto reductase family 1 member C3: 130024001, 130024071, 130024072, 130024073, 130024074; 17beta-estradiol 17-dehydrogenase / very-long-chain 3-oxoacyl-CoA reductase: HSD17B12; 17beta-estradiol 17-dehydrogenase / 3alpha(17beta)-hydroxysteroid dehydrogenase (NAD+): HSD17B2; 17beta-estradiol 17-dehydrogenase / 3alpha(17beta)-hydroxysteroid dehydrogenase (NAD+) / 3-oxoacyl-[acyl-carrier protein] reductase alpha subunit: HSD17B8; 17beta-estradiol 17-dehydrogenase / 3beta-hydroxysteroid 3-dehydrogenase: HSD17B7.
* Estrone <=> 16alpha-Hydroxyestrone. Estrone + H+ + Oxygen + NADPH <=> 16alpha-Hydroxyestrone + NADP+ + H2O (R02356, EC 1.14.14.1). Catalysed by cytochrome P450 family 3 subfamily A: 130036475, 130036620, 130036625, 130036628.
